One carbon pool by folate in Bacillus amyloliquefaciens
Subsystem of Bacillus_amyloliquefaciens_strain_ONU_553_SEED_model (emmamglass/reconstructor), a genome-scale metabolic model of Bacillus amyloliquefaciens. It holds 10 reactions and 7 genes.
The model file names no subsystems; reactions are grouped by the subsystem or pathway that their identifiers have in BiGG, VMH, KEGG or MetaCyc, so a group may be only a fragment of its pathway.

1. 5-methyltetrahydrofolate:NADP+ oxidoreductase, EC 1.5.1.20
   NADP + 5-Methyltetrahydrofolate ⇌ NADPH + H+ + 5-10-Methylenetetrahydrofolate  (cytosol_0)
   Genes: fig|1390.556.peg.1135

2. 5,10-methylenetetrahydrofolate:NADP+ oxidoreductase, EC 1.5.1.5
   NADP + 5-10-Methylenetetrahydrofolate ⇌ NADPH + 5-10-Methenyltetrahydrofolate  (cytosol_0)
   Genes: fig|1390.556.peg.2364 and fig|1390.556.peg.2364

3. 5,10-Methenyltetrahydrofolate 5-hydrolase(decyclizing), EC 3.5.4.9
   H2O + 5-10-Methenyltetrahydrofolate ⇌ H+ + 10-Formyltetrahydrofolate  (cytosol_0)
   Genes: fig|1390.556.peg.2364 and fig|1390.556.peg.2364

4. rxn03005, EC 2.1.2.2
   2 H+ + Tetrahydrofolate + N-Formyl-GAR ⇌ H2O + 5-10-Methenyltetrahydrofolate + GAR  (cytosol_0)
   Genes: fig|1390.556.peg.721

5. S Aminomethyldihydrolipoylprotein 6S tetrahydrofolate aminomethyltransferase ammonia forming, EC 2.1.2.10
   H2O + 5-10-Methenyltetrahydrofolate ⇌ H+ + 5-Formyltetrahydrofolate  (cytosol_0)
   Genes: fig|1390.556.peg.721

6. 5-Formyltetrahydrofolate:L-glutamate N-formiminotransferase, EC 2.1.2.5
   L-Glutamate + 5-Formyltetrahydrofolate ⇌ H+ + Tetrahydrofolate + N-Formyl-L-glutamate  (cytosol_0)
   Genes: fig|1390.556.peg.1640

7. 5,6,7,8-Tetrahydrofolate:NADP+ oxidoreductase, EC 1.5.1.3
   NADP + Tetrahydrofolate ⇌ NADPH + H+ + Dihydrofolate  (cytosol_0)
   Genes: fig|1390.556.peg.2081 or fig|1390.556.peg.3287

8. Dihydrofolate:NADP+ oxidoreductase, EC 1.5.1.3
   NADP + Dihydrofolate ⇌ NADPH + H+ + Folate  (cytosol_0)
   Genes: fig|1390.556.peg.3287 or fig|1390.556.peg.2081

9. 5-Formyltetrahydrofolate cyclo-ligase (ADP-forming), EC 6.3.3.2
   ATP + 5-Formyltetrahydrofolate → ADP + Phosphate + 5-10-Methenyltetrahydrofolate  (cytosol_0)
   Genes: fig|1390.556.peg.2421

10. 5-methyltetrahydrofolate:NAD+ oxidoreductase, EC 1.5.1.20
   NAD + 5-Methyltetrahydrofolate ⇌ NADH + H+ + 5-10-Methylenetetrahydrofolate  (cytosol_0)
   Genes: fig|1390.556.peg.1135

Genes: fig|1390.556.peg.1135, fig|1390.556.peg.2364, fig|1390.556.peg.1640, fig|1390.556.peg.2421, fig|1390.556.peg.721, fig|1390.556.peg.3287, fig|1390.556.peg.2081